AGORA2 Coprobacillus sp 3 3 56FAA: Glycolysis/gluconeogenesis
Organism: Coprobacillus sp 3 3 56FAA
30 reactions and 69 genes.

reaction | equation | compartment | EC | gene rule | PMID
6PHBG: 6-phospho-beta-glucosidase | H2O + Salicin 6-phosphate → 2-(Hydroxymethyl)phenol + D-Glucose 6-phosphate | cytosol | 3.2.1.86 | HMPREF1021_RS10875 or HMPREF1021_RS10910 or HMPREF1021_RS14710 or HMPREF1021_RS04200 or HMPREF1021_RS09785 or HMPREF1021_RS10445 or HMPREF1021_RS16405 or HMPREF1021_RS09145 or HMPREF1021_RS19300 or HMPREF1021_RS11175 or HMPREF1021_RS01200 or HMPREF1021_RS07100 or HMPREF1021_RS11540 or HMPREF1021_RS15645 or HMPREF1021_RS10850 or HMPREF1021_RS01860 or HMPREF1021_RS15490 or HMPREF1021_RS07035 or HMPREF1021_RS12630 or HMPREF1021_RS14595 or HMPREF1021_RS08120 or HMPREF1021_RS07010 or HMPREF1021_RS03850 or HMPREF1021_RS10935 or HMPREF1021_RS00550 or HMPREF1021_RS06325 or HMPREF1021_RS00710 or HMPREF1021_RS00640 or HMPREF1021_RS00620 or HMPREF1021_RS02820 or HMPREF1021_RS15695 or HMPREF1021_RS06100 or HMPREF1021_RS02460 or HMPREF1021_RS09820 or HMPREF1021_RS02675 or HMPREF1021_RS13790 or HMPREF1021_RS19190 or HMPREF1021_RS09920 or HMPREF1021_RS08110 | -
G6PI: alpha-D-Glucose 6-phosphate ketol-isomerase | D-Glucose 6-phosphate ⇌ beta-D-glucose 6-phosphate | cytosol | 5.3.1.9 | HMPREF1021_RS13040 | -
G6PI3: beta-D-Glucose 6-phosphate ketol-isomerase | beta-D-glucose 6-phosphate ⇌ D-Fructose 6-phosphate | cytosol | 5.3.1.9 | HMPREF1021_RS13040 | -
PFK: Phosphofructokinase | ATP + D-Fructose 6-phosphate → ADP + D-Fructose 1,6-bisphosphate + H+ | cytosol | 2.7.1.11 | HMPREF1021_RS11335 or HMPREF1021_RS05085 or HMPREF1021_RS16620 or HMPREF1021_RS03730 or HMPREF1021_RS11535 or HMPREF1021_RS13770 | -
FBA: Fructose-Bisphosphate Aldolase | D-Fructose 1,6-bisphosphate ⇌ Dihydroxyacetone phosphate + Glyceraldehyde 3-phosphate | cytosol | 4.1.2.13 | HMPREF1021_RS00910 or HMPREF1021_RS03630 | -
TPI: Triose-Phosphate Isomerase | Dihydroxyacetone phosphate ⇌ Glyceraldehyde 3-phosphate | cytosol | 5.3.1.1 | HMPREF1021_RS10625 | -
GAPD: Glyceraldehyde-3-Phosphate Dehydrogenase | Glyceraldehyde 3-phosphate + NAD+ + phosphate ⇌ 3-Phospho-D-glyceroyl phosphate + H+ + NADH | cytosol | 1.2.1.12, 1.2.1.59 | HMPREF1021_RS01555 | -
ACYP: Acylphosphatase | 3-Phospho-D-glyceroyl phosphate + H2O → 3-Phospho-D-glycerate + H+ + phosphate | cytosol | 3.6.1.7 | HMPREF1021_RS06340 | -
PGK: Phosphoglycerate Kinase | 3-Phospho-D-glycerate + ATP ⇌ 3-Phospho-D-glyceroyl phosphate + ADP | cytosol | 2.7.2.3 | HMPREF1021_RS10630 | -
PGM: Phosphoglycerate Mutase | D-Glycerate 2-phosphate ⇌ 3-Phospho-D-glycerate | cytosol | 5.4.2.1, 5.4.2.11, 5.4.2.12 | HMPREF1021_RS16325 or HMPREF1021_RS03710 | -
PGI: Glucose-6-Phosphate Isomerase | D-Glucose 6-phosphate ⇌ D-Fructose 6-phosphate | cytosol | 5.3.1.9 | HMPREF1021_RS13040 | -
PGMT2: phosphoglucomutase | beta D-Glucose 1-phosphate ⇌ beta-D-glucose 6-phosphate | cytosol | 5.4.2.2 | HMPREF1021_RS11030 | -
PGMT: Phosphoglucomutase | D-Glucose 1-phosphate ⇌ D-Glucose 6-phosphate | cytosol | 5.4.2.2, 5.4.2.5, 5.4.2.8 | - | -
6PHBG2: Salicin 6 phosphate glucohydrolase | H2O + Salicin 6-phosphate → 2-(Hydroxymethyl)phenol + beta-D-glucose 6-phosphate | cytosol | 3.2.1.86 | HMPREF1021_RS15645 or HMPREF1021_RS10850 or HMPREF1021_RS01860 or HMPREF1021_RS15490 or HMPREF1021_RS12630 or HMPREF1021_RS14595 or HMPREF1021_RS07035 or HMPREF1021_RS19300 or HMPREF1021_RS11175 or HMPREF1021_RS01200 or HMPREF1021_RS07100 or HMPREF1021_RS11540 or HMPREF1021_RS09785 or HMPREF1021_RS04200 or HMPREF1021_RS10445 or HMPREF1021_RS16405 or HMPREF1021_RS09145 or HMPREF1021_RS10875 or HMPREF1021_RS10910 or HMPREF1021_RS14710 or HMPREF1021_RS02675 or HMPREF1021_RS13790 or HMPREF1021_RS19190 or HMPREF1021_RS09920 or HMPREF1021_RS08110 or HMPREF1021_RS06100 or HMPREF1021_RS02460 or HMPREF1021_RS09820 or HMPREF1021_RS00710 or HMPREF1021_RS00640 or HMPREF1021_RS00620 or HMPREF1021_RS15695 or HMPREF1021_RS02820 or HMPREF1021_RS07010 or HMPREF1021_RS08120 or HMPREF1021_RS03850 or HMPREF1021_RS10935 or HMPREF1021_RS00550 or HMPREF1021_RS06325 | -
AB6PGH: Arbutin 6-phosphate glucohydrolase | Arbutin 6-phosphate + H2O → D-Glucose 6-phosphate + Hydroquinone | cytosol | 3.2.1.86 | HMPREF1021_RS02675 or HMPREF1021_RS13790 or HMPREF1021_RS09920 or HMPREF1021_RS19190 or HMPREF1021_RS08110 or HMPREF1021_RS06100 or HMPREF1021_RS02460 or HMPREF1021_RS09820 or HMPREF1021_RS00710 or HMPREF1021_RS00640 or HMPREF1021_RS00620 or HMPREF1021_RS15695 or HMPREF1021_RS02820 or HMPREF1021_RS08120 or HMPREF1021_RS07010 or HMPREF1021_RS03850 or HMPREF1021_RS10935 or HMPREF1021_RS06325 or HMPREF1021_RS00550 or HMPREF1021_RS01860 or HMPREF1021_RS10850 or HMPREF1021_RS15645 or HMPREF1021_RS15490 or HMPREF1021_RS12630 or HMPREF1021_RS07035 or HMPREF1021_RS14595 or HMPREF1021_RS19300 or HMPREF1021_RS11175 or HMPREF1021_RS01200 or HMPREF1021_RS07100 or HMPREF1021_RS11540 or HMPREF1021_RS09785 or HMPREF1021_RS04200 or HMPREF1021_RS10445 or HMPREF1021_RS09145 or HMPREF1021_RS16405 or HMPREF1021_RS10910 or HMPREF1021_RS10875 or HMPREF1021_RS14710 | -
AB6PGH2: Arbutin 6-phosphate glucohydrolase | Arbutin 6-phosphate + H2O → beta-D-glucose 6-phosphate + Hydroquinone | cytosol | 3.2.1.86 | HMPREF1021_RS08120 or HMPREF1021_RS07010 or HMPREF1021_RS00550 or HMPREF1021_RS06325 or HMPREF1021_RS03850 or HMPREF1021_RS10935 or HMPREF1021_RS00640 or HMPREF1021_RS00710 or HMPREF1021_RS15695 or HMPREF1021_RS02820 or HMPREF1021_RS00620 or HMPREF1021_RS06100 or HMPREF1021_RS02460 or HMPREF1021_RS09820 or HMPREF1021_RS13790 or HMPREF1021_RS02675 or HMPREF1021_RS08110 or HMPREF1021_RS19190 or HMPREF1021_RS09920 or HMPREF1021_RS10910 or HMPREF1021_RS10875 or HMPREF1021_RS14710 or HMPREF1021_RS04200 or HMPREF1021_RS09785 or HMPREF1021_RS16405 or HMPREF1021_RS09145 or HMPREF1021_RS10445 or HMPREF1021_RS01200 or HMPREF1021_RS11175 or HMPREF1021_RS19300 or HMPREF1021_RS07100 or HMPREF1021_RS11540 or HMPREF1021_RS15490 or HMPREF1021_RS15645 or HMPREF1021_RS10850 or HMPREF1021_RS01860 or HMPREF1021_RS07035 or HMPREF1021_RS12630 or HMPREF1021_RS14595 | -
ACS: Acetyl Coenzyme A Synthetase | Acetate + ATP + CoA → Acetyl-CoA + AMP + Diphosphate | cytosol | 6.2.1.1 | - | -
ALCD2x: alcohol dehydrogenase (ethanol) | Ethanol + NAD+ ⇌ Acetaldehyde + H+ + NADH | cytosol | 1.1.1.1, 1.1.1.71 | HMPREF1021_RS15040 | -
BGLA1: 6-phospho-beta-glucosidase | 6-Phospho-beta-D-glucosyl-(1,4)-D-glucose + H2O → D-Glucose 6-phosphate + D-glucose | cytosol | 3.2.1.86 | HMPREF1021_RS04200 or HMPREF1021_RS09785 or HMPREF1021_RS09145 or HMPREF1021_RS16405 or HMPREF1021_RS10445 or HMPREF1021_RS10910 or HMPREF1021_RS10875 or HMPREF1021_RS14710 or HMPREF1021_RS15490 or HMPREF1021_RS10850 or HMPREF1021_RS01860 or HMPREF1021_RS15645 or HMPREF1021_RS12630 or HMPREF1021_RS07035 or HMPREF1021_RS14595 or HMPREF1021_RS11175 or HMPREF1021_RS01200 or HMPREF1021_RS19300 or HMPREF1021_RS11540 or HMPREF1021_RS07100 or HMPREF1021_RS00640 or HMPREF1021_RS00710 or HMPREF1021_RS15695 or HMPREF1021_RS02820 or HMPREF1021_RS00620 or HMPREF1021_RS08120 or HMPREF1021_RS07010 or HMPREF1021_RS06325 or HMPREF1021_RS00550 or HMPREF1021_RS10935 or HMPREF1021_RS03850 or HMPREF1021_RS13790 or HMPREF1021_RS02675 or HMPREF1021_RS08110 or HMPREF1021_RS09920 or HMPREF1021_RS19190 or HMPREF1021_RS06100 or HMPREF1021_RS02460 or HMPREF1021_RS09820 | -
GALM1r: aldose 1-epimerase (glucose), reversible | beta D-glucose ⇌ D-glucose | cytosol | 5.1.3.3 | HMPREF1021_RS05235 | -
HEX1: Hexokinase (D-Glucose:ATP) | ATP + D-glucose → ADP + D-Glucose 6-phosphate + H+ | cytosol | 2.7.1.1, 2.7.1.2 | HMPREF1021_RS05245 or HMPREF1021_RS13645 | -
ENO: Enolase | D-Glycerate 2-phosphate ⇌ H2O + Phosphoenolpyruvate | cytosol | 4.2.1.11 | HMPREF1021_RS10055 or HMPREF1021_RS13890 | -
PYK: Pyruvate Kinase | ADP + H+ + Phosphoenolpyruvate → ATP + Pyruvate | cytosol | 2.7.1.40 | HMPREF1021_RS05275 or HMPREF1021_RS05090 | -
LDH_L: L-Lactate Dehydrogenase | L-lactate + NAD+ ⇌ H+ + NADH + Pyruvate | cytosol | 1.1.1.27 | HMPREF1021_RS12760 | -
PPDK: Pyruvate,phosphate dikinase. | ATP + phosphate + Pyruvate → AMP + H+ + Phosphoenolpyruvate + Diphosphate | cytosol | 2.7.9.1 | HMPREF1021_RS15755 | -
FRUK: fructose-1-phosphate kinase | ATP + D-Fructose 1-phosphate → ADP + D-Fructose 1,6-bisphosphate + H+ | cytosol | 2.7.1.56 | unknown gene and HMPREF1021_RS02760 | -
GLGC: glucose-1-phosphate adenylyltransferase | ATP + D-Glucose 1-phosphate + H+ → ADP alpha-D-glucoside(2-) + Diphosphate | cytosol | 2.7.7.27 | HMPREF1021_RS14955 and HMPREF1021_RS14960 | -
HEXb: ATPD-glucose 6-phosphotransferase | ATP + beta D-glucose → ADP + beta-D-glucose 6-phosphate + H+ | cytosol | 2.7.1.1 | HMPREF1021_RS05245 or HMPREF1021_RS13645 | -
PDHc: pyruvate dehydrogenase (dihydrolipoamide dehydrogenase) | dihydrolipoamide + NAD+ → H+ + lipoamide + NADH | cytosol | 1.8.1.4 | HMPREF1021_RS15350 | -
PFK_2: Phosphofructokinase | ATP + D-Tagatose 6-phosphate → ADP + H+ + D-Tagatose 1,6-biphosphate | cytosol | 2.7.1.11 | (unknown gene and HMPREF1021_RS02760) or (HMPREF1021_RS16620 or HMPREF1021_RS05085 or HMPREF1021_RS03730 or HMPREF1021_RS11335 or HMPREF1021_RS13770 or HMPREF1021_RS11535) | -